One subsystem of 548476.3 (emmamglass/ProbioticsAndWomensHealth), a genome-scale metabolic model of Corynebacterium aurimucosum ATCC 700975: 27 reactions and 34 genes.
The model file names no subsystems; reactions are grouped by the subsystem or pathway that their identifiers have in BiGG, VMH, KEGG or MetaCyc, so a group may be only a fragment of its pathway.
Identifiers like car:cauri_0254 are KEGG genes, often of other species, which seem to stand in for this genome's matching genes.

1. Enzyme N6-(Dihydrolipoyl)Lysine:Nad+ Oxidoreductase; Dihydrolipoyl Dehydrogenase, EC 1.8.1.4
   Dihydrolipoamide-E + NAD ⇌ Enzyme N6-(lipoyl)lysine + NADH + H+  (cytosol)
   Genes: car:cauri_0254 or asan:AWM72_02105 or cthm:CFE_2278

2. Itp:Oxaloacetate Carboxy-Lyase (Adding Itp; Phosphoenolpyruvate-Forming), EC 4.1.1.32
   Oxaloacetate + ITP → CO2 + Phosphoenolpyruvate + IDP  (cytosol)
   Genes: car:cauri_2359

3. 14-3-2-protein, EC 4.2.1.11
   2-Phospho-D-glycerate ⇌ H2O + Phosphoenolpyruvate  (cytosol)
   Genes: car:cauri_0914

4. Gtp:Oxaloacetate Carboxy-Lyase (Adding Gtp;Phosphoenolpyruvate-Forming), EC 4.1.1.32
   Oxaloacetate + GTP ⇌ CO2 + GDP + Phosphoenolpyruvate  (cytosol)
   Genes: car:cauri_2359

5. ATP:pyruvate 2-O-phosphotransferase, EC 2.7.1.40
   ADP + Phosphoenolpyruvate + H+ ⇌ ATP + Pyruvate  (cytosol)
   Genes: car:cauri_0508 or car:cauri_1612

6. pyruvate dehydrogenase E1 component alpha subunit, EC 1.2.4.1, 2.2.1.6, 4.1.1.1
   Pyruvate + TPP + H+ → CO2 + 2-Hydroxyethyl-ThPP  (cytosol)
   Genes: car:cauri_1131 or car:cauri_0652 or car:cauri_1130 or car:cauri_1750

7. 2-(alpha-Hydroxyethyl)thiamine diphosphate:lipoamide, EC 1.2.4.1
   Lipoamide + 2-Hydroxyethyl-ThPP ⇌ TPP + S-Acetyldihydrolipoamide  (cytosol)
   Genes: car:cauri_1750

8. (S)-Lactate:NAD+ oxidoreductase, EC 1.1.1.27
   NAD + L-Lactate ⇌ NADH + Pyruvate + H+  (cytosol)
   Genes: car:cauri_2403

9. Alpha-D-Glucose-1-Phosphate Phosphohydrolase, EC 3.1.3.10
   H2O + Glucose-1-phosphate → Phosphate + ALPHA-D-GLUCOSE  (cytosol)
   Genes: trz:GWP43_09760 or ngv:CDO52_24030

10. ATP:alpha-D-glucose 6-phosphotransferase, EC 2.7.1.1, 2.7.1.2
   ATP + ALPHA-D-GLUCOSE ⇌ ADP + H+ + 6-O-phosphonato-alpha-D-glucopyranose  (cytosol)
   Genes: atm:ANT_08960 or car:cauri_1692

11. RXN-6182, EC 5.3.1.9
   6-O-phosphonato-alpha-D-glucopyranose ⇌ 6-O-phosphonato-beta-D-fructofuranose  (cytosol)
   Genes: car:cauri_0799

12. D-fructose 1,6-diphosphatase, EC 3.1.3.11
   1,6-di-O-phosphonato-beta-D-fructofuranose + H2O ⇌ Phosphate + 6-O-phosphonato-beta-D-fructofuranose  (cytosol)
   Genes: car:cauri_0938

13. 6-phosphofructokinase, EC 2.7.1.11
   ATP + 6-O-phosphonato-beta-D-fructofuranose ⇌ ADP + H+ + 1,6-di-O-phosphonato-beta-D-fructofuranose  (cytosol)
   Genes: car:cauri_1116

14. 1,6-Diphosphofructose aldolase, EC 4.1.2.13
   1,6-di-O-phosphonato-beta-D-fructofuranose ⇌ Glycerone-phosphate + Glyceraldehyde3-phosphate  (cytosol)
   Genes: car:cauri_2304

15. Triosephosphate Isomerase, EC 5.3.1.1
   Glyceraldehyde3-phosphate ⇌ Glycerone-phosphate  (cytosol)
   Genes: pdl:Pyrde_0049 or car:cauri_1202

16. 3-phosphoglyceraldehyde dehydrogenase, EC 1.2.1.12, 1.2.1.59
   NAD + Phosphate + Glyceraldehyde3-phosphate ⇌ 1,3-Bisphospho-D-glycerate + NADH + H+  (cytosol)
   Genes: car:cauri_1200 or car:cauri_0887

17. 3-PGK, EC 2.7.2.3
   ATP + 3-Phosphoglycerate ⇌ ADP + 1,3-Bisphospho-D-glycerate  (cytosol)
   Genes: car:cauri_1201

18. Glucokinase, EC 2.7.1.1, 2.7.1.2
   beta-D-Glucose + ATP ⇌ ADP + H+ + beta-D-Glucose 6-phosphate  (cytosol)
   Genes: atm:ANT_08960 or car:cauri_1692

19. Glucose-6-Phosphate Isomerase, EC 5.1.3.15, 5.3.1.9
   D-glucose-6-phosphate ⇌ beta-D-Glucose 6-phosphate  (cytosol)
   Genes: car:cauri_0799

20. Glucose-6-Phosphate Isomerase, EC 5.3.1.9
   beta-D-Glucose 6-phosphate ⇌ D-fructose-6-phosphate  (cytosol)
   Genes: car:cauri_0799

21. 2-Phospho-D-glycerate 2,3-phosphomutase, EC 5.4.2.1, 5.4.2.11, 5.4.2.12
   3-Phosphoglycerate ⇌ 2-Phospho-D-glycerate  (cytosol)
   Genes: car:cauri_0285

22. Phosphoglucomutase, EC 5.4.2.2, 5.4.2.5
   Glucose-1-phosphate ⇌ D-glucose-6-phosphate  (cytosol)
   Genes: salx:SALLE_v1c03860 or car:cauri_2123

23. ALCOHOL-DEHYDROG-RXN, EC 1.1.1.1, 1.1.1.71
   Ethanol + NAD ⇌ NADH + H+ + Acetaldehyde  (cytosol)
   Genes: car:cauri_0635 or paej:H70737_30070

24. Aldehyde Dehydrogenase, Putative / Antiquitin, Putative, EC 1.2.1.3, 1.2.1.4, 1.2.1.5
   H2O + NADP + Acetaldehyde ⇌ NADPH + Acetate + 2 H+  (cytosol)
   Genes: car:cauri_2317

25. Aldehyde Dehydrogenase, Putative (Aldh), EC 1.2.1.3, 1.2.1.5
   H2O + NAD + Acetaldehyde ⇌ NADH + Acetate + 2 H+  (cytosol)
   Genes: bme:BMEII0141

26. Acetyl-Coa Synthetase, EC 6.2.1.1
   ATP + CoA + Acetate → PPi + AMP + Acetyl-CoA + H+  (cytosol)
   Genes: car:cauri_0872

27. Acetate--Coa Ligase (Adp-Forming), EC 6.2.1.13
   ATP + CoA + Acetate ⇌ ADP + Phosphate + Acetyl-CoA  (cytosol)
   Genes: hbu:Hbut_1336

Subsystem: Glycolysis / Gluconeogenesis